# Pyrimidine metabolism - Bartonella tribocorum CIP 105476
KEGG pathway btr00240
Organism: Bartonella tribocorum CIP 105476 (Prokaryotes > Bacteria > Alphaproteobacteria > Bartonella)
Projected from a reference pathway through KEGG orthologs, so not all of it need apply to this organism.
Class: Metabolism > Nucleotide metabolism

Pyrimidine deoxyribonucleotide biosynthesis, UDP => dTTP (module M00938, complete in this genome)
1) UDP => dUDP. dUDP + Thioredoxin disulfide + H2O <=> Thioredoxin + UDP (R02018, EC 1.17.4.1). Catalysed by ribonucleoside-diphosphate reductase alpha chain: nrdE (BT_0212); ribonucleoside-diphosphate reductase beta chain: nrdF (BT_0213).
2) dUDP <=> dUTP. ATP + dUDP <=> ADP + dUTP (R02331, EC 2.7.4.6). Catalysed by nucleoside-diphosphate kinase: ndk (BT_0836).
3) dUTP => dUMP. dUTP + H2O <=> dUMP + Diphosphate (R02100, EC 3.6.1.23). Catalysed by dUTP diphosphatase: dut (BT_2320), dut_(fragment2) (BT_2322).
4) dUMP => dTMP. dUMP + 5,10-Methylenetetrahydrofolate <=> Dihydrofolate + dTMP (R02101, EC 2.1.1.45). Catalysed by thymidylate synthase: thyA (BT_1568).
5) dTMP => dTDP. ATP + dTMP <=> ADP + dTDP (R02094, EC 2.7.4.9). Catalysed by dTMP kinase: BT_0614, tmk (BT_1165).
6) dTDP <=> dTTP. ATP + dTDP <=> ADP + dTTP (R02093, EC 2.7.4.6). Catalysed by nucleoside-diphosphate kinase: ndk.

Pyrimidine ribonucleotide biosynthesis, UMP => UDP/UTP,CDP/CTP (module M00052, complete in this genome)
1) UMP <=> UDP. ATP + UMP <=> ADP + UDP (R00158, EC 2.7.4.22). Catalysed by uridylate kinase: pyrH (BT_0914).
2) UDP <=> UTP. ATP + UDP <=> ADP + UTP (R00156, EC 2.7.4.6). Catalysed by nucleoside-diphosphate kinase: ndk.
3) UTP => CTP. ATP + UTP + Ammonia <=> ADP + Orthophosphate + CTP (R00571, EC 6.3.4.2). Catalysed by CTP synthase: pyrG (BT_0854). Alternatively: ATP + UTP + L-Glutamine + H2O <=> ADP + Orthophosphate + CTP + L-Glutamate (R00573, EC 6.3.4.2). Catalysed by CTP synthase: pyrG.
4) CTP <=> CDP. ATP + CDP <=> ADP + CTP (R00570, EC 2.7.4.6). Catalysed by nucleoside-diphosphate kinase: ndk.

Deoxyribonucleotide biosynthesis, ADP/GDP/CDP/UDP => dATP/dGTP/dCTP/dUTP (module M00053, complete in this genome)
1) ADP => dADP. dADP + Thioredoxin disulfide + H2O <=> Thioredoxin + ADP (R02017, EC 1.17.4.1). Catalysed by ribonucleoside-diphosphate reductase alpha chain: nrdE; ribonucleoside-diphosphate reductase beta chain: nrdF.
2) dADP => dATP. ATP + dADP <=> ADP + dATP (R01137, EC 2.7.4.6). Catalysed by nucleoside-diphosphate kinase: ndk.
3) New starting compound: GDP => dGDP. dGDP + Thioredoxin disulfide + H2O <=> GDP + Thioredoxin (R02019, EC 1.17.4.1). Catalysed by ribonucleoside-diphosphate reductase alpha chain: nrdE; ribonucleoside-diphosphate reductase beta chain: nrdF.
4) dGDP => dGTP. ATP + dGDP <=> ADP + dGTP (R01857, EC 2.7.4.6). Catalysed by nucleoside-diphosphate kinase: ndk.
5) New starting compound: CDP => dCDP. dCDP + Thioredoxin disulfide + H2O <=> Thioredoxin + CDP (R02024, EC 1.17.4.1). Catalysed by ribonucleoside-diphosphate reductase alpha chain: nrdE; ribonucleoside-diphosphate reductase beta chain: nrdF.
6) dCDP <=> dCTP. ATP + dCDP <=> ADP + dCTP (R02326, EC 2.7.4.6). Catalysed by nucleoside-diphosphate kinase: ndk.
7) New starting compound: UDP => dUDP. Reaction R02018 (nrdE, nrdF), as in step 1 of module M00938.
8) dUDP <=> dUTP. Reaction R02331 (ndk), as in step 2 of module M00938.

De novo pyrimidine biosynthesis, glutamine (+ PRPP) => UMP (module M00051, partly present)
1) L-Glutamine => Carbamoyl phosphate. 2 ATP + L-Glutamine + HCO3- + H2O <=> 2 ADP + Orthophosphate + L-Glutamate + Carbamoyl phosphate (R00575, EC 6.3.5.5). Catalysed by carbamoyl-phosphate synthase large subunit: carB (BT_0756); carbamoyl-phosphate synthase small subunit: carA (BT_1630).
2) Carbamoyl phosphate => N-Carbamoyl-L-aspartate. Carbamoyl phosphate + L-Aspartate <=> Orthophosphate + N-Carbamoyl-L-aspartate (R01397, EC 2.1.3.2). Catalysed by aspartate carbamoyltransferase catalytic subunit: pyrB (BT_1139).
3) N-Carbamoyl-L-aspartate <=> (S)-Dihydroorotate. (S)-Dihydroorotate + H2O <=> N-Carbamoyl-L-aspartate (R01993, EC 3.5.2.3). Catalysed by dihydroorotase: pyrC1 (BT_0795), pyrC2 (BT_1138).
4) (S)-Dihydroorotate <=> Orotate. (S)-Dihydroorotate + Quinone <=> Orotate + Hydroquinone (R01868, EC 1.3.5.2). Catalysed by dihydroorotate dehydrogenase: pyrD (BT_0576).
5) Orotate + 5-Phospho-alpha-D-ribose 1-diphosphate <=> Orotidine 5'-phosphate. Orotidine 5'-phosphate + Diphosphate <=> Orotate + 5-Phospho-alpha-D-ribose 1-diphosphate (R01870, EC 2.4.2.10). Catalysed by orotate phosphoribosyltransferase: pyrE (BT_0782).
6) Orotidine 5'-phosphate => UMP. Orotidine 5'-phosphate <=> UMP + CO2 (R00965, EC 4.1.1.23). Catalysed by orotidine-5'-phosphate decarboxylase: pyrF (BT_1734).

Further reactions
  dUMP => dUDP. ATP + dUMP <=> ADP + dUDP (R02098, EC 2.7.4.9). Catalysed by dTMP kinase: BT_0614, tmk.
  dUMP => Deoxyuridine. dUMP + H2O <=> Deoxyuridine + Orthophosphate (R02102, EC 3.1.3.89). Catalysed by 5'-nucleotidase: BT_0793.
  dTMP => Thymidine. dTMP + H2O <=> Thymidine + Orthophosphate (R01569, EC 3.1.3.89). Catalysed by 5'-nucleotidase: BT_0793.
  dTTP => dTMP. dTTP + H2O <=> dTMP + Diphosphate (R11323, EC 3.6.1.9, 3.6.1.-). Catalysed by nucleoside triphosphate diphosphatase: mazG (BT_1331); nucleoside triphosphate pyrophosphatase: BT_0002, BT_2034.
  UTP => UMP. UTP + H2O <=> UMP + Diphosphate (R00662, EC 3.6.1.9, 3.6.1.-). Catalysed by nucleoside triphosphate diphosphatase: mazG; nucleoside triphosphate pyrophosphatase: BT_0002, BT_2034.
  CTP => CMP. CTP + H2O <=> CMP + Diphosphate (R00515, EC 3.6.1.9, 3.6.1.-). Catalysed by nucleoside triphosphate diphosphatase: mazG; nucleoside triphosphate pyrophosphatase: BT_0002, BT_2034.
  CMP <=> CDP. ATP + CMP <=> ADP + CDP (R00512, EC 2.7.4.25). Catalysed by CMP/dCMP kinase: cmk (BT_0085).
  dCMP => Deoxycytidine. dCMP + H2O <=> Deoxycytidine + Orthophosphate (R01664, EC 3.1.3.89). Catalysed by 5'-nucleotidase: BT_0793.
  dCMP <=> dCDP. ATP + dCMP <=> ADP + dCDP (R01665, EC 2.7.4.25). Catalysed by CMP/dCMP kinase: cmk.
  2'-Deoxy-5-hydroxymethylcytidine-5'-diphosphate => 2'-Deoxy-5-hydroxymethylcytidine-5'-triphosphate. 2'-Deoxy-5-hydroxymethylcytidine-5'-diphosphate + ATP <=> 2'-Deoxy-5-hydroxymethylcytidine-5'-triphosphate + ADP (R00139, EC 2.7.4.6). Catalysed by nucleoside-diphosphate kinase: ndk.
  dCTP => dUTP. dCTP + H2O <=> dUTP + Ammonia (R02325, EC 3.5.4.13). Catalysed by dCTP deaminase: dcd (BT_0299).
  2',3'-Cyclic UMP => 3'-UMP. 2',3'-Cyclic UMP + H2O <=> 3'-UMP (R03538, EC 3.1.4.16). Catalysed by 2',3'-cyclic-nucleotide 2'-phosphodiesterase: BT_2077.
  2',3'-Cyclic CMP => 3'-CMP. 2',3'-Cyclic CMP + H2O <=> 3'-CMP (R03929, EC 3.1.4.16). Catalysed by 2',3'-cyclic-nucleotide 2'-phosphodiesterase: BT_2077.

Compounds on the reference map, across all species
UDP; DNA; RNA; CMP; CTP; L-Glutamine; UTP; Urea; beta-Alanine; UMP; Uracil; CDP; 5-Phospho-alpha-D-ribose 1-diphosphate; Carbamoyl phosphate; Thymine; Thymidine; 3-Oxopropanoate; dCMP; Orotate; Uridine; (S)-Dihydroorotate; dTDP; dTMP; dUMP; Cytosine; Malonate; 5,6-Dihydrouracil; N-Carbamoyl-L-aspartate; dCTP; dTTP; dUTP; Cytidine; Deoxyuridine; 2-Deoxy-D-ribose 1-phosphate; dCDP; Barbiturate; Deoxycytidine; 3',5'-Cyclic CMP; 3-Hydroxypropanoate; Orotidine 5'-phosphate; Pseudouridine 5'-phosphate; (R)-3-Amino-2-methylpropanoate; dUDP; 3'-UMP; Carbamate; Pseudouridine; Methylmalonate; 2',3'-Cyclic CMP; 2',3'-Cyclic UMP; 5-Methylcytosine; 3-Ureidopropionate; 5-Hydroxymethyldeoxycytidylate; 5-Methylbarbiturate; 3'-CMP; P1,P4-Bis(5'-uridyl) tetraphosphate; 2'-Deoxy-5-hydroxymethylcytidine-5'-diphosphate; 2'-Deoxy-5-hydroxymethylcytidine-5'-triphosphate; 3-Oxo-3-ureidopropanoate; (Z)-3-Ureidoacrylate peracid; (Z)-3-Peroxyaminoacrylate; Aminoacrylate; Ureidoacrylate; 3-Oxo-3-ureidoisobutyrate; (R)-5,6-Dihydrothymine; (R)-3-Ureidoisobutyrate; 3',5'-Cyclic UMP

Modules complete in this genome
  Pyrimidine ribonucleotide biosynthesis, UMP => UDP/UTP,CDP/CTP (M00052)
  Deoxyribonucleotide biosynthesis, ADP/GDP/CDP/UDP => dATP/dGTP/dCTP/dUTP (M00053)
  Pyrimidine deoxyribonucleotide biosynthesis, UDP => dTTP (M00938)

Related pathways
  Pentose phosphate pathway; Arginine biosynthesis; Alanine, aspartate and glutamate metabolism; Valine, leucine and isoleucine degradation; beta-Alanine metabolism
